One subsystem of Path2Models BMID000000142133, a genome-scale metabolic model of Caldisphaera lagunensis (strain DSM 15908 / JCM 11604 / IC-154): 2 reactions and 4 genes.
The model assigns no subsystems; reactions are grouped by the KEGG pathway of their KEGG reaction, so a group may be only a fragment of its pathway. Arrows are two-way because the pipeline did not curate directions.

1. Prephenate:NAD+ oxidoreductase(decarboxylating), EC 1.3.1.12, 1.3.1.43, 1.3.1.52
   prephenate + NAD(+) ⇌ NADH(2-) + CO(2) + 3-(4-hydroxyphenyl)pyruvate  (intracellular)
   Genes: CALAG_RS03310

2. L-tyrosine:2-oxoglutarate aminotransferase, EC 2.6.1.1, 2.6.1.5, 2.6.1.57, 2.6.1.9
   2-oxoglutarate + L-tyrosine zwitterion ⇌ 3-(4-hydroxyphenyl)pyruvate + L-glutamate  (intracellular)
   Genes: CALAG_RS03315 or CALAG_RS03835 or CALAG_RS05850

Genes: CALAG_RS03310, CALAG_RS03315, CALAG_RS03835, CALAG_RS05850

Subsystem: Novobiocin biosynthesis